One subsystem of 1055527.3 (emmamglass/PATHGENN), a genome-scale metabolic model of Helicobacter pylori ELS37: 6 reactions and 9 genes.
The model file names no subsystems; reactions are grouped by the subsystem or pathway that their identifiers have in BiGG, VMH, KEGG or MetaCyc, so a group may be only a fragment of its pathway.
Identifiers like hpe:HPELS_02265 are KEGG genes, often of other species, which seem to stand in for this genome's matching genes.

reaction | equation | compartment | EC | gene rule | PMID
Undecaprenyl-diphosphate phosphohydrolase | Bactoprenyl diphosphate + H2O => Undecaprenylphosphate + Phosphate + 2 H+ | cytosol | 3.6.1.27 | hpe:HPELS_02265 or hcm:HCD_02085 or cari:FNU76_10650 | -
Udpmurac(Oyl-L-Ala-D-Gamma-Glu-L-Lys-D-Ala-D-Ala):Undecaprenyl-Phosphate Phospho-N-Acetylmuramoyl-Pentapeptide-Transferase | UDPMurAc(oyl-L-Ala-D-gamma-Glu-L-Lys-D-Ala-D-Ala) + Undecaprenylphosphate <=> MurAc(oyl-L-Ala-D-gamma-Glu-L-Lys-D-Ala-D-Ala)-diphospho- undecaprenol + UMP | cytosol | 2.7.8.13 | heb:U063_0801 | -
Udp-N-Acetylmuramoyl-L-Alanyl-Gamma-D-Glutamyl-Meso-2,6-Diaminopimeloyl-D-Alanyl-D-Alanine:Undecaprenyl-Phosphate Phospho-N-Acetylmuramoyl-Pentapeptide-Transferase | Undecaprenylphosphate + UDP-N-acetylmuramoyl-L-alanyl-D-glutamyl-6-carboxy-L-lysyl-D-alanyl- D-alanine <=> UMP + Undecaprenyl-diphospho-N-acetylmuramoyl-L-alanyl-D-glutamyl-meso-2-6-diaminopimeloyl-D-alanyl-D-alanine | cytosol | 2.7.8.13 | heb:U063_0801 | -
Udp-N-Acetyl-D-Glucosamine:Undecaprenyl-Diphospho-N-Acetylmuramoyl-L-Alanyl-Gamma-D-Glutamyl-Meso-2,6-Diaminopimeloyl-D-Alanyl-D-Alanine 4-Beta-N-Acetylglucosaminlytransferase | Undecaprenyl-diphospho-N-acetylmuramoyl-L-alanyl-D-glutamyl-meso-2-6-diaminopimeloyl-D-alanyl-D-alanine + UDP-N-acetylglucosamine <=> Undecaprenyl-diphospho-N-acetylmuramoyl--N-acetylglucosamine-L-ala-D-glu-meso-2-6-diaminopimeloyl-D-ala-D-ala + UDP | cytosol | 2.4.1.227 | lxy:O159_16300 or hpe:HPELS_05990 | -
Udp-N-Acetyl-D-Glucosamine:N-Acetyl-Alpha-D-Muramyl(Oyl-L-Ala-Gamma-D-Glu-L-Lys-D-Ala-D-Ala)-Diphosphoundecaprenol 4-Beta-N-Acetylglucosaminlytransferase | MurAc(oyl-L-Ala-D-gamma-Glu-L-Lys-D-Ala-D-Ala)-diphospho- undecaprenol + UDP-N-acetylglucosamine <=> Undecaprenyl-diphospho-N-acetylmuramoyl-(N-acetylglucosamine)-L-alanyl-gamma-D-glutamyl-L-lysyl-D-alanyl-D-alanine + UDP | cytosol | 2.4.1.227 | lxy:O159_16300 or hpe:HPELS_05990 | -
Udp-N-Acetylmuramoyl-L-Alanyl-D-Glutamyl-L-Lysine:Alanyl-D-Alanine Ligase (Adp-Forming) | UDP-N-acetylmuramoyl-L-alanyl-D-glutamyl-L-lysine + ATP + Ala-Ala <=> UDP-N-acetylmuramoyl-L-alanyl-D-glutamyl-L-lysyl-D-alanyl-D-alanine + ADP + Phosphate + H+ | cytosol | 6.3.2.10 | slac:SKTS_14590 or hpe:HPELS_02830 or hmo:HM1_1592 | -

Subsystem: Peptidoglycan biosynthesis